A KEGG organism pathway
Organism: Candidatus Liberibacter asiaticus psy62 (Prokaryotes > Bacteria > Alphaproteobacteria > Liberibacter) (part 3 of 3)
Projected from a reference pathway through KEGG orthologs, so not all of it need apply to this organism.

Further reactions:
  Oxaloacetate <=> Phosphoenolpyruvate. ATP + Oxaloacetate <=> ADP + Phosphoenolpyruvate + CO2 (R00341, EC 4.1.1.49). Catalysed by phosphoenolpyruvate carboxykinase (ATP): pckA (CLIBASIA_03595).
  Oxaloacetate <=> L-Aspartate. L-Aspartate + 2-Oxoglutarate <=> Oxaloacetate + L-Glutamate (R00355, EC 2.6.1.1). Catalysed by aspartate aminotransferase: attA (CLIBASIA_02445).
  Glycine <=> 5-Aminolevulinate. Succinyl-CoA + Glycine <=> 5-Aminolevulinate + CoA + CO2 (R00830, EC 2.3.1.37). Catalysed by 5-aminolevulinate synthase: hemA (CLIBASIA_02455).
  Anthraniloyl-CoA <=> 2-Methylquinolin-4-ol. Anthraniloyl-CoA + 2 Malonyl-CoA <=> 2-Methylquinolin-4-ol + 3 CO2 + 3 CoA (R12049, EC 2.3.1.-). Catalysed by acyl carrier protein: acpP (CLIBASIA_02105).
  Shikimate 3-phosphate <=> 5-O-(1-Carboxyvinyl)-3-phosphoshikimate. Phosphoenolpyruvate + Shikimate 3-phosphate <=> Orthophosphate + 5-O-(1-Carboxyvinyl)-3-phosphoshikimate (R03460, EC 2.5.1.19). Catalysed by 3-phosphoshikimate 1-carboxyvinyltransferase: aroA (CLIBASIA_01715).
  IMP <=> Inosine. IMP + H2O <=> Inosine + Orthophosphate (R01126, EC 3.1.3.5). Catalysed by 5'/3'-nucleotidase: surE (CLIBASIA_02840).
  AMP <=> Adenosine. AMP + H2O <=> Adenosine + Orthophosphate (R00183, EC 3.1.3.5). Catalysed by 5'/3'-nucleotidase: surE.
  Thiamine <=> Thiamin diphosphate. ATP + Thiamine <=> AMP + Thiamin diphosphate (R00619, EC 2.7.6.2). Catalysed by thiamine pyrophosphokinase: CLIBASIA_05120.
  7,8-Dihydroneopterin 3'-triphosphate <=> 6-Pyruvoyltetrahydropterin. 7,8-Dihydroneopterin 3'-triphosphate <=> 6-Pyruvoyltetrahydropterin + Triphosphate (R04286, EC 4.2.3.12). Catalysed by 6-pyruvoyltetrahydropterin/6-carboxytetrahydropterin synthase: CLIBASIA_04670.
  Ammonia <=> L-Glutamine. ATP + L-Glutamate + Ammonia <=> ADP + Orthophosphate + L-Glutamine (R00253, EC 6.3.1.2). Catalysed by glutamine synthetase: glnA (CLIBASIA_00340), glnA (CLIBASIA_01950).
  (2R)-3-Sulfolactate <=> 3-Sulfopyruvate. (2R)-3-Sulfolactate + NAD+ <=> 3-Sulfopyruvate + NADH + H+ (R07136, EC 1.1.1.37). Catalysed by malate dehydrogenase: mdh.
  N-Acetylornithine <=> L-Ornithine. N-Acetylornithine + L-Glutamate <=> L-Ornithine + N-Acetyl-L-glutamate (R02282, EC 2.3.1.35). Catalysed by glutamate N-acetyltransferase / amino-acid N-acetyltransferase: argJ.
  L-Tyrosine <=> 3-(4-Hydroxyphenyl)pyruvate. L-Tyrosine + 2-Oxoglutarate <=> 3-(4-Hydroxyphenyl)pyruvate + L-Glutamate (R00734, EC 2.6.1.1). Catalysed by aspartate aminotransferase: attA.
  Ascorbate <=> L-Ascorbate 6-phosphate. Protein N(pi)-phospho-L-histidine + Ascorbate <=> Protein histidine + L-Ascorbate 6-phosphate (R07671, EC 2.7.1.194). Catalysed by ascorbate PTS system EIIC component: CLIBASIA_05380.
  8-Amino-7-(carboxyamino)nonanoate <=> Dethiobiotin. 8-Amino-7-(carboxyamino)nonanoate + ATP <=> Dethiobiotin + ADP + Orthophosphate (R12934, EC 6.3.3.3). Catalysed by dethiobiotin synthetase: bioD.
  1D-myo-Inositol 3-phosphate <=> myo-Inositol. 1D-myo-Inositol 3-phosphate + H2O <=> myo-Inositol + Orthophosphate (R01187, EC 3.1.3.25). Catalysed by myo-inositol-1(or 4)-monophosphatase: CLIBASIA_00195, CLIBASIA_01445.
  (S)-Malate <=> Pyruvate + CO2. (S)-Malate + NADP+ <=> Pyruvate + CO2 + NADPH + H+ (R00216, EC 1.1.1.40). Catalysed by malate dehydrogenase (oxaloacetate-decarboxylating)(NADP+): maeB (CLIBASIA_00080).
  Dihydrolipoylprotein <=> Lipoylprotein. Dihydrolipoylprotein + NAD+ <=> Lipoylprotein + NADH + H+ (R03815, EC 1.8.1.4). Catalysed by dihydrolipoyl dehydrogenase: lpdA.
  UDP-alpha-D-galactose <=> UDP-glucose. UDP-glucose <=> UDP-alpha-D-galactose (R00291, EC 5.1.3.2). Catalysed by UDP-glucose 4-epimerase: CLIBASIA_01065.
  1-Acyl-sn-glycerol 3-phosphate <=> Phosphatidate. Phosphatidate + CoA <=> 1-Acyl-sn-glycerol 3-phosphate + Acyl-CoA (R02241, EC 2.3.1.51). Catalysed by 1-acyl-sn-glycerol-3-phosphate acyltransferase: plsC (CLIBASIA_02335).
  GMP <=> Guanosine. GMP + H2O <=> Guanosine + Orthophosphate (R01227, EC 3.1.3.5). Catalysed by 5'/3'-nucleotidase: surE.
  Phenylpyruvate <=> L-Phenylalanine. L-Phenylalanine + 2-Oxoglutarate <=> Phenylpyruvate + L-Glutamate (R00694, EC 2.6.1.1). Catalysed by aspartate aminotransferase: attA.
  D-Glucose 1-phosphate <=> D-Glucose 6-phosphate (R08639, EC 5.4.2.2). Catalysed by phosphoglucomutase: CLIBASIA_05045.
  Ubiquinone + NADH + H+ => Ubiquinol + NAD+. Ubiquinone + NADH + H+ + 4 H+ <=> Ubiquinol + NAD+ + 4 H+ (R11945, EC 7.1.1.2). Catalysed by NADH-quinone oxidoreductase subunit A: nuoA (CLIBASIA_03735); NADH-quinone oxidoreductase subunit B: nuoB (CLIBASIA_03740); NADH-quinone oxidoreductase subunit C: nuoC (CLIBASIA_03745); NADH-quinone oxidoreductase subunit D: nuoD (CLIBASIA_03750); NADH-quinone oxidoreductase subunit E: nuoE (CLIBASIA_03755); NADH-quinone oxidoreductase subunit F: nuoF (CLIBASIA_03765); NADH-quinone oxidoreductase subunit G: nuoG (CLIBASIA_03770); NADH-quinone oxidoreductase subunit H: nuoH (CLIBASIA_03775); NADH-quinone oxidoreductase subunit I: nuoI (CLIBASIA_03780); NADH-quinone oxidoreductase subunit J: nuoJ (CLIBASIA_03785); NADH-quinone oxidoreductase subunit K: nuoK (CLIBASIA_03795); NADH-quinone oxidoreductase subunit L: nuoL (CLIBASIA_03800); NADH-quinone oxidoreductase subunit M: nuoM (CLIBASIA_03805); NADH-quinone oxidoreductase subunit N: nuoN (CLIBASIA_03810).
  D-Ribose 5-phosphate <=> 5-Phospho-alpha-D-ribose 1-diphosphate. ATP + D-Ribose 5-phosphate <=> AMP + 5-Phospho-alpha-D-ribose 1-diphosphate (R01049, EC 2.7.6.1). Catalysed by ribose-phosphate pyrophosphokinase: CLIBASIA_01470.
  2-Oxoadipate <=> Glutaryl-CoA. 2-Oxoadipate + CoA + NAD+ <=> Glutaryl-CoA + CO2 + NADH + H+ (R01933, EC 1.2.1.-). Catalysed by dihydrolipoyl dehydrogenase: lpdA; 2-oxoglutarate dehydrogenase E2 component (dihydrolipoamide succinyltransferase): sucB.
  Malonyl-[acyl-carrier protein] + Hexadecanoyl-[acp] <=> 3-Oxostearoyl-[acp]. Hexadecanoyl-[acp] + Malonyl-[acyl-carrier protein] <=> 3-Oxostearoyl-[acp] + Acyl-carrier protein + CO2 (R07762, EC 2.3.1.179, 2.3.1.41). Catalysed by 3-oxoacyl-[acyl-carrier-protein] synthase I: fabB; 3-oxoacyl-[acyl-carrier-protein] synthase II: CLIBASIA_02100.
  3-Oxostearoyl-[acp] <=> (3R)-3-Hydroxyoctadecanoyl-[acyl-carrier protein]. 3-Oxostearoyl-[acp] + NADPH + H+ <=> (3R)-3-Hydroxyoctadecanoyl-[acyl-carrier protein] + NADP+ (R07763, EC 1.1.1.100). Catalysed by 3-oxoacyl-[acyl-carrier protein] reductase: CLIBASIA_02110.
  (3R)-3-Hydroxyoctadecanoyl-[acyl-carrier protein] <=> (2E)-Octadecenoyl-[acp]. (3R)-3-Hydroxyoctadecanoyl-[acyl-carrier protein] <=> (2E)-Octadecenoyl-[acp] + H2O (R07764, EC 2.3.1.-, 4.2.1.-). Catalysed by 3-hydroxyacyl-[acyl-carrier-protein] dehydratase: fabZ.
  (2E)-Octadecenoyl-[acp] <=> Octadecanoyl-[acyl-carrier protein]. (2E)-Octadecenoyl-[acp] + NADH + H+ <=> Octadecanoyl-[acyl-carrier protein] + NAD+ (R07765, EC 1.3.1.9). Catalysed by enoyl-[acyl-carrier protein] reductase I: fabI, CLIBASIA_05365.
  CoA <=> Acyl-carrier protein. CoA + Apo-[acyl-carrier protein] <=> Adenosine 3',5'-bisphosphate + Acyl-carrier protein (R01625, EC 2.7.8.7). Catalysed by holo-[acyl-carrier protein] synthase: acpS (CLIBASIA_04185).
  L-Glutamate <=> L-Glutamine. L-Glutamine + H2O <=> L-Glutamate + Ammonia (R00256, EC 3.5.1.2, 6.3.5.5). Catalysed by glutaminase: glsA (CLIBASIA_00345); carbamoyl-phosphate synthase large subunit: carB; carbamoyl-phosphate synthase small subunit: carA; phosphoribosylformylglycinamidine synthase subunit PurQ / glutaminase: purQ.
  L-Glutamate <=> D-Glutamate (R00260, EC 5.1.1.3). Catalysed by glutamate racemase: murI (CLIBASIA_04020).
  2-Oxoglutarate <=> L-Glutamate. L-Glutamate + NAD+ + H2O <=> 2-Oxoglutarate + Ammonia + NADH + H+ (R00243, EC 1.4.1.2). Catalysed by glutamate dehydrogenase: CLIBASIA_02745.
  (4R)-4-Hydroxy-2-oxoglutarate <=> L-erythro-4-Hydroxyglutamate. L-erythro-4-Hydroxyglutamate + 2-Oxoglutarate <=> (4R)-4-Hydroxy-2-oxoglutarate + L-Glutamate (R05052, EC 2.6.1.1). Catalysed by aspartate aminotransferase: attA.
  alpha-D-Ribose 1,2-cyclic phosphate 5-phosphate <=> D-Ribose 1,5-bisphosphate. alpha-D-Ribose 1,2-cyclic phosphate 5-phosphate + H2O <=> D-Ribose 1,5-bisphosphate (R10205, EC 3.1.4.55). Catalysed by phosphoribosyl 1,2-cyclic phosphate phosphodiesterase: CLIBASIA_00495.
  Pyruvate <=> Acetyl-CoA. Pyruvate + CoA + NAD+ <=> Acetyl-CoA + CO2 + NADH + H+ (R00209, EC 1.2.1.104). Catalysed by pyruvate dehydrogenase E1 component subunit alpha: CLIBASIA_02795; pyruvate dehydrogenase E1 component subunit beta: CLIBASIA_02800; dihydrolipoyl dehydrogenase: lpdA; pyruvate dehydrogenase E2 component (dihydrolipoyllysine-residue acetyltransferase): CLIBASIA_02805.
  L-Cysteate <=> 3-Sulfopyruvate. L-Cysteate + 2-Oxoglutarate <=> 3-Sulfopyruvate + L-Glutamate (R02433, EC 2.6.1.1). Catalysed by aspartate aminotransferase: attA.
  D-Alanine <=> D-Alanyl-D-alanine. ATP + 2 D-Alanine <=> ADP + Orthophosphate + D-Alanyl-D-alanine (R01150, EC 6.3.2.4). Catalysed by D-alanine-D-alanine ligase: ddl (CLIBASIA_05430).
  3-Sulfinylpyruvate <=> 3-Sulfino-L-alanine. 3-Sulfino-L-alanine + 2-Oxoglutarate <=> 3-Sulfinylpyruvate + L-Glutamate (R02619, EC 2.6.1.1). Catalysed by aspartate aminotransferase: attA.
  L-Cysteine + [Enzyme]-cysteine <=> [Enzyme]-S-sulfanylcysteine. [Enzyme]-cysteine + L-Cysteine <=> [Enzyme]-S-sulfanylcysteine + L-Alanine (R07460, EC 2.8.1.7). Catalysed by cysteine desulfurase: CLIBASIA_04965.
  Mercaptopyruvate <=> L-Cysteine. L-Cysteine + 2-Oxoglutarate <=> Mercaptopyruvate + Glutamate (R00896, EC 2.6.1.1). Catalysed by aspartate aminotransferase: attA.
  Phosphoenolpyruvate <=> Pyruvate. Nucleoside triphosphate + Pyruvate <=> NDP + Phosphoenolpyruvate (R02320, EC 2.7.1.40). Catalysed by pyruvate kinase: pykA.
  2-Oxoglutarate <=> Succinyl-CoA. 2-Oxoglutarate + CoA + NAD+ <=> Succinyl-CoA + CO2 + NADH + H+ (R08549, EC 1.2.1.105). Catalysed by 2-oxoglutarate dehydrogenase E1 component: kgd; dihydrolipoyl dehydrogenase: lpdA; 2-oxoglutarate dehydrogenase E2 component (dihydrolipoamide succinyltransferase): sucB.
  D-Glutamate <=> D-Glutamine. D-Glutamine + H2O <=> D-Glutamate + Ammonia (R01579, EC 3.5.1.2). Catalysed by glutaminase: glsA; phosphoribosylformylglycinamidine synthase subunit PurQ / glutaminase: purQ.
  Itaconate <=> Itaconyl-CoA. ATP + Itaconate + CoA <=> ADP + Orthophosphate + Itaconyl-CoA (R02404, EC 6.2.1.5). Catalysed by succinyl-CoA synthetase alpha subunit: sucD; succinyl-CoA synthetase beta subunit: sucC.
  D-Fructose 6-phosphate <=> D-Fructose 1,6-bisphosphate. Diphosphate + D-Fructose 6-phosphate <=> Orthophosphate + D-Fructose 1,6-bisphosphate (R00764, EC 2.7.1.90). Catalysed by diphosphate-dependent phosphofructokinase: pfk (CLIBASIA_00560).
  GDP <=> GTP. GTP + Pyruvate <=> GDP + Phosphoenolpyruvate (R00430, EC 2.7.1.40). Catalysed by pyruvate kinase: pykA.
  Xanthosine 5'-phosphate <=> Xanthosine. Xanthosine 5'-phosphate + H2O <=> Xanthosine + Orthophosphate (R02719, EC 3.1.3.5). Catalysed by 5'/3'-nucleotidase: surE.
  dGTP <=> dGMP. dGTP + H2O <=> dGMP + Diphosphate (R01855, EC 3.6.1.-). Catalysed by XTP/dITP diphosphohydrolase: CLIBASIA_02580.
  dGTP <=> Deoxyguanosine. dGTP + H2O <=> Deoxyguanosine + Triphosphate (R01856, EC 3.1.5.1). Catalysed by dGTPase: CLIBASIA_00855.
  Deoxyguanosine <=> dGMP. dGMP + H2O <=> Deoxyguanosine + Orthophosphate (R01968, EC 3.1.3.5). Catalysed by 5'/3'-nucleotidase: surE.
  Dihydrofolate <=> Folate. Dihydrofolate + NAD+ <=> Folate + NADH + H+ (R02235, EC 1.5.1.3). Catalysed by dihydrofolate reductase: CLIBASIA_04280.
  Folate <=> Tetrahydrofolate. Tetrahydrofolate + 2 NAD+ <=> Folate + 2 NADH + 2 H+ (R00937, EC 1.5.1.3). Catalysed by dihydrofolate reductase: CLIBASIA_04280.
  Tetrahydrofolate <=> 10-Formyltetrahydrofolate. 10-Formyltetrahydrofolate + H2O <=> Formate + Tetrahydrofolate (R00944, EC 3.5.1.10). Catalysed by formyltetrahydrofolate deformylase: CLIBASIA_04050.
  Folinic acid <=> 5,10-Methenyltetrahydrofolate. ATP + Folinic acid + H+ <=> ADP + Orthophosphate + 5,10-Methenyltetrahydrofolate (R02301, EC 6.3.3.2). Catalysed by 5-formyltetrahydrofolate cyclo-ligase: CLIBASIA_02725.
  Tetrahydrofolate <=> 10-Formyltetrahydrofolate. L-Methionyl-tRNA + 10-Formyltetrahydrofolate <=> Tetrahydrofolate + N-Formylmethionyl-tRNA (R03940, EC 2.1.2.9). Catalysed by methionyl-tRNA formyltransferase: fmt (CLIBASIA_00905).
  Tetrahydrofolate <=> 5,10-Methenyltetrahydrofolate. 5'-Phosphoribosylglycinamide + 5,10-Methenyltetrahydrofolate + H2O <=> 5'-Phosphoribosyl-N-formylglycinamide + Tetrahydrofolate (R04326, EC 2.1.2.2). Catalysed by phosphoribosylglycinamide formyltransferase 1: purN.
  Folate <=> Tetrahydrofolate. Tetrahydrofolate + 2 NADP+ <=> Folate + 2 NADPH + 2 H+ (R00940, EC 1.5.1.3). Catalysed by dihydrofolate reductase: CLIBASIA_04280.
  Dihydrofolate <=> Folate. Dihydrofolate + NADP+ <=> Folate + NADPH + H+ (R02236, EC 1.5.1.3). Catalysed by dihydrofolate reductase: CLIBASIA_04280.
  dATP <=> dADP. dATP + Pyruvate <=> dADP + Phosphoenolpyruvate (R01138, EC 2.7.1.40). Catalysed by pyruvate kinase: pykA.
  dADP <=> dAMP. ATP + dAMP <=> ADP + dADP (R01547, EC 2.7.4.3). Catalysed by adenylate kinase: adk.
  dAMP <=> Deoxyadenosine. dAMP + H2O <=> Deoxyadenosine + Orthophosphate (R02088, EC 3.1.3.5). Catalysed by 5'/3'-nucleotidase: surE.
  D-Fructose 1-phosphate <=> Glycerone phosphate. D-Fructose 1-phosphate <=> Glycerone phosphate + D-Glyceraldehyde (R02568, EC 4.1.2.13). Catalysed by fructose-bisphosphate aldolase, class I: CLIBASIA_02695.
  beta-D-Glucose <=> beta-D-Glucose 6-phosphate. ATP + beta-D-Glucose <=> ADP + beta-D-Glucose 6-phosphate (R01600, EC 2.7.1.2). Catalysed by glucokinase: glk.
  CTP <=> CMP. CTP + H2O <=> CMP + Diphosphate (R00515, EC 3.6.1.-). Catalysed by nucleoside triphosphate pyrophosphatase: CLIBASIA_03520.
  CMP <=> Cytidine. CMP + H2O <=> Cytidine + Orthophosphate (R00511, EC 3.1.3.5). Catalysed by 5'/3'-nucleotidase: surE.
  CDP <=> CMP. ATP + CMP <=> ADP + CDP (R00512, EC 2.7.4.25). Catalysed by CMP/dCMP kinase: cmk (CLIBASIA_01710).
  dCTP <=> dUTP. dCTP + H2O <=> dUTP + Ammonia (R02325, EC 3.5.4.13). Catalysed by dCTP deaminase: CLIBASIA_01825.
  dUDP <=> dUMP. ATP + dUMP <=> ADP + dUDP (R02098, EC 2.7.4.9). Catalysed by dTMP kinase: tmk.
  L-Lysine <=> (3S)-3,6-Diaminohexanoate (R00461, EC 5.4.3.2). Catalysed by lysine 2,3-aminomutase: kamA (CLIBASIA_04835).
  L-Serine <=> 5,10-Methylenetetrahydromethanopterin. L-Serine + 5,6,7,8-Tetrahydromethanopterin <=> 5,10-Methylenetetrahydromethanopterin + Glycine + H2O (R09099, EC 2.1.2.1). Catalysed by glycine hydroxymethyltransferase: glyA.
  Uroporphyrinogen I <=> Coproporphyrinogen I. Uroporphyrinogen I <=> Coproporphyrinogen I + 4 CO2 (R04972, EC 4.1.1.37). Catalysed by uroporphyrinogen decarboxylase: hemE.
  Heme <=> Heme O. Heme + H2O + trans,trans-Farnesyl diphosphate <=> Heme O + Diphosphate (R07411, EC 2.5.1.141). Catalysed by heme o synthase: CLIBASIA_01225.
  alpha-D-Ribose 1-phosphate <=> D-Ribose 5-phosphate (R01057, EC 5.4.2.2). Catalysed by phosphoglucomutase: CLIBASIA_05045.
  UMP <=> UTP. UTP + H2O <=> UMP + Diphosphate (R00662, EC 3.6.1.-). Catalysed by nucleoside triphosphate pyrophosphatase: CLIBASIA_03520.
  UMP <=> Uridine. UMP + H2O <=> Uridine + Orthophosphate (R00963, EC 3.1.3.5). Catalysed by 5'/3'-nucleotidase: surE.
  Thiamin diphosphate <=> Thiamin triphosphate. Thiamin diphosphate + ADP <=> Thiamin triphosphate + AMP (R11319, EC 2.7.4.3). Catalysed by adenylate kinase: adk.
  Inositol 1-phosphate <=> myo-Inositol. Inositol 1-phosphate + H2O <=> myo-Inositol + Orthophosphate (R01185, EC 3.1.3.25). Catalysed by myo-inositol-1(or 4)-monophosphatase: CLIBASIA_00195, CLIBASIA_01445.
  2-Polyprenyl-6-methoxyphenol <=> 2-Polyprenyl-6-methoxy-1,4-benzoquinone. 2-Polyprenyl-6-methoxyphenol + Oxygen <=> 2-Polyprenyl-6-methoxy-1,4-benzoquinone + H2O (R08773, EC 1.14.13.-). Catalysed by 2-octaprenyl-6-methoxyphenol hydroxylase: CLIBASIA_03685.
  2-Polyprenyl-6-methoxy-1,4-benzoquinone <=> 2-Polyprenyl-3-methyl-6-methoxy-1,4-benzoquinone. 2-Polyprenyl-6-methoxy-1,4-benzoquinone + S-Adenosyl-L-methionine <=> 2-Polyprenyl-3-methyl-6-methoxy-1,4-benzoquinone + S-Adenosyl-L-homocysteine (R08774). Catalysed by demethylmenaquinone methyltransferase / 2-methoxy-6-polyprenyl-1,4-benzoquinol methylase: ubiE.
  Links Ubiquinol and Ubiquinone. 2 Ubiquinol + Oxygen + 8 H+ <=> 2 Ubiquinone + 2 H2O + 8 H+ (R11335, EC 7.1.1.3). Catalysed by cytochrome o ubiquinol oxidase subunit II: cyoA (CLIBASIA_01795); cytochrome o ubiquinol oxidase subunit I: cyoB (CLIBASIA_01790).
  Carboxynorspermidine <=> Norspermidine. Carboxynorspermidine <=> Norspermidine + CO2 (R09082, EC 4.1.1.96). Catalysed by carboxynorspermidine decarboxylase: nspC (CLIBASIA_03140).
  meso-2,6-Diaminoheptanedioate <=> UDP-N-acetylmuramoyl-L-alanyl-gamma-D-glutamyl-meso-2,6-diaminopimelate. ATP + UDP-N-acetylmuramoyl-L-alanyl-D-glutamate + meso-2,6-Diaminoheptanedioate <=> ADP + Orthophosphate + UDP-N-acetylmuramoyl-L-alanyl-gamma-D-glutamyl-meso-2,6-diaminopimelate (R02788, EC 6.3.2.13). Catalysed by UDP-N-acetylmuramoyl-L-alanyl-D-glutamate--2,6-diaminopimelate ligase: murE (CLIBASIA_05020).
  UDP-N-acetylmuramoyl-L-alanyl-gamma-D-glutamyl-meso-2,6-diaminopimelate <=> UDP-N-acetylmuramoyl-L-alanyl-D-glutamyl-6-carboxy-L-lysyl-D-alanyl-D-alanine. ATP + UDP-N-acetylmuramoyl-L-alanyl-gamma-D-glutamyl-meso-2,6-diaminopimelate + D-Alanyl-D-alanine <=> ADP + Orthophosphate + UDP-N-acetylmuramoyl-L-alanyl-D-glutamyl-6-carboxy-L-lysyl-D-alanyl-D-alanine (R04617, EC 6.3.2.10). Catalysed by UDP-N-acetylmuramoyl-tripeptide--D-alanyl-D-alanine ligase: CLIBASIA_05015.
  UDP-N-acetylmuramoyl-L-alanyl-D-glutamyl-6-carboxy-L-lysyl-D-alanyl-D-alanine <=> Undecaprenyl-diphospho-N-acetylmuramoyl-L-alanyl-D-glutamyl-meso-2,6-diaminopimeloyl-D-alanyl-D-alanine. UDP-N-acetylmuramoyl-L-alanyl-D-glutamyl-6-carboxy-L-lysyl-D-alanyl-D-alanine + di-trans,poly-cis-Undecaprenyl phosphate <=> UMP + Undecaprenyl-diphospho-N-acetylmuramoyl-L-alanyl-D-glutamyl-meso-2,6-diaminopimeloyl-D-alanyl-D-alanine (R05630, EC 2.7.8.13). Catalysed by phospho-N-acetylmuramoyl-pentapeptide-transferase: mraY (CLIBASIA_05010).
  Undecaprenyl-diphospho-N-acetylmuramoyl-L-alanyl-D-glutamyl-meso-2,6-diaminopimeloyl-D-alanyl-D-alanine <=> Undecaprenyl-diphospho-N-acetylmuramoyl-(N-acetylglucosamine)-L-alanyl-D-glutamyl-meso-2,6-diaminopimeloyl-D-alanyl-D-alanine. Undecaprenyl-diphospho-N-acetylmuramoyl-L-alanyl-D-glutamyl-meso-2,6-diaminopimeloyl-D-alanyl-D-alanine + UDP-N-acetyl-alpha-D-glucosamine <=> Undecaprenyl-diphospho-N-acetylmuramoyl-(N-acetylglucosamine)-L-alanyl-D-glutamyl-meso-2,6-diaminopimeloyl-D-alanyl-D-alanine + UDP (R05032, EC 2.4.1.227). Catalysed by UDP-N-acetylglucosamine--N-acetylmuramyl-(pentapeptide) pyrophosphoryl-undecaprenol N-acetylglucosamine transferase: murG (CLIBASIA_04995).
  Nicotinate D-ribonucleotide <=> Nicotinate. Nicotinate D-ribonucleotide + Diphosphate + ADP + Orthophosphate <=> Nicotinate + 5-Phospho-alpha-D-ribose 1-diphosphate + ATP + H2O + H+ (R01724, EC 6.3.4.21). Catalysed by nicotinate phosphoribosyltransferase: CLIBASIA_01700.
  Nicotinate D-ribonucleotide <=> Nicotinate D-ribonucleoside. Nicotinate D-ribonucleotide + H2O <=> Nicotinate D-ribonucleoside + Orthophosphate (R03346, EC 3.1.3.5). Catalysed by 5'/3'-nucleotidase: surE.
  NAD+ <=> NADP+. ATP + NAD+ <=> ADP + NADP+ (R00104, EC 2.7.1.23). Catalysed by NAD+ kinase: ppnK (CLIBASIA_03205).
  dGDP <=> dGTP. dGTP + Pyruvate <=> dGDP + Phosphoenolpyruvate (R01858, EC 2.7.1.40). Catalysed by pyruvate kinase: pykA.
  dGDP <=> dGMP. ATP + dGMP <=> ADP + dGDP (R02090, EC 2.7.4.8). Catalysed by guanylate kinase: gmk.
  dCDP <=> dCMP. ATP + dCMP <=> ADP + dCDP (R01665, EC 2.7.4.25). Catalysed by CMP/dCMP kinase: cmk.
  L-Alanine <=> D-Alanine (R00401, EC 5.1.1.1). Catalysed by alanine racemase: CLIBASIA_01090.
  Pyridoxal phosphate <=> Pyridoxamine phosphate. Pyridoxamine phosphate + H2O + Oxygen <=> Pyridoxal phosphate + Ammonia + Hydrogen peroxide (R00277, EC 1.4.3.5). Catalysed by pyridoxamine 5'-phosphate oxidase: pdxH.
  dTTP <=> dTMP. dTTP + H2O <=> dTMP + Diphosphate (R11323, EC 3.6.1.-). Catalysed by nucleoside triphosphate pyrophosphatase: CLIBASIA_03520.
  Thymidine <=> dTMP. dTMP + H2O <=> Thymidine + Orthophosphate (R01569, EC 3.1.3.5). Catalysed by 5'/3'-nucleotidase: surE.
  7,8-Diaminononanoate <=> 8-Amino-7-(carboxyamino)nonanoate. 7,8-Diaminononanoate + CO2 <=> 8-Amino-7-(carboxyamino)nonanoate (R12933, EC 6.3.3.3). Catalysed by dethiobiotin synthetase: bioD.
  Biotin <=> Biotinyl-5'-AMP. ATP + Biotin <=> Diphosphate + Biotinyl-5'-AMP (R01074, EC 6.3.4.15). Catalysed by BirA family transcriptional regulator, biotin operon repressor / biotin---[acetyl-CoA-carboxylase] ligase: CLIBASIA_03815.
  Biotinyl-5'-AMP <=> Holo-[carboxylase]. Biotinyl-5'-AMP + Apo-[carboxylase] <=> AMP + Holo-[carboxylase] (R05145, EC 6.3.4.15). Catalysed by BirA family transcriptional regulator, biotin operon repressor / biotin---[acetyl-CoA-carboxylase] ligase: CLIBASIA_03815.
  HCO3- <=> CO2. HCO3- + H+ <=> CO2 + H2O (R10092, EC 4.2.1.1). Catalysed by carbonic anhydrase: CLIBASIA_02750.
  Tetrahydrobiopterin <=> 7,8-Dihydrobiopterin. Tetrahydrobiopterin + NADP+ <=> 7,8-Dihydrobiopterin + NADPH + H+ (R11765, EC 1.5.1.3). Catalysed by dihydrofolate reductase: CLIBASIA_04280.
  myo-Inositol 4-phosphate <=> myo-Inositol. myo-Inositol 4-phosphate + H2O <=> myo-Inositol + Orthophosphate (R01186, EC 3.1.3.25). Catalysed by myo-inositol-1(or 4)-monophosphatase: CLIBASIA_00195, CLIBASIA_01445.
  Carboxyspermidine <=> Spermidine. Carboxyspermidine <=> Spermidine + CO2 (R09081, EC 4.1.1.96). Catalysed by carboxynorspermidine decarboxylase: nspC.
  Creatinine <=> Creatine. Creatinine + H2O <=> Creatine (R01884, EC 3.5.2.10). Catalysed by creatinine amidohydrolase: CLIBASIA_02600.
  sn-Glycerol 3-phosphate <=> Glycerone phosphate. sn-Glycerol 3-phosphate + NAD+ <=> Glycerone phosphate + NADH + H+ (R00842, EC 1.1.1.94). Catalysed by glycerol-3-phosphate dehydrogenase (NAD(P)+): gpsA (CLIBASIA_04705).
  sn-Glycerol 3-phosphate <=> Glycerone phosphate. sn-Glycerol 3-phosphate + NADP+ <=> Glycerone phosphate + NADPH + H+ (R00844, EC 1.1.1.94). Catalysed by glycerol-3-phosphate dehydrogenase (NAD(P)+): gpsA.
  sn-Glycerol 3-phosphate <=> 1-Acyl-sn-glycerol 3-phosphate. Acyl phosphate + sn-Glycerol 3-phosphate <=> 1-Acyl-sn-glycerol 3-phosphate + Orthophosphate (R12241, EC 2.3.1.275). Catalysed by acyl phosphate:glycerol-3-phosphate acyltransferase: CLIBASIA_00935.
  CDP-diacylglycerol + Phosphatidylglycerol <=> Cardiolipin. Phosphatidylglycerol + CDP-diacylglycerol <=> Cardiolipin + CMP (R02030, EC 2.7.8.41). Catalysed by cardiolipin synthase (CMP-forming): pgsA (CLIBASIA_02435).
  D-Glucose 6-phosphate <=> D-Glucose. ATP + D-Glucose <=> ADP + D-Glucose 6-phosphate (R00299, EC 2.7.1.2). Catalysed by glucokinase: glk.
  Cys-Gly <=> Glycine + L-Cysteine. Cys-Gly + H2O <=> L-Cysteine + Glycine (R00899, EC 3.4.11.1). Catalysed by leucyl aminopeptidase: CLIBASIA_01385.
  Glutathione <=> R-S-Glutathione. RX + Glutathione <=> Halide + R-S-Glutathione (R03522, EC 2.5.1.18). Catalysed by glutathione S-transferase: CLIBASIA_02405.
  R-S-Cysteinylglycine <=> S-Substituted L-cysteine. R-S-Cysteinylglycine + H2O <=> S-Substituted L-cysteine + Glycine (R04951, EC 3.4.11.1). Catalysed by leucyl aminopeptidase: CLIBASIA_01385.
  Glutathione disulfide <=> Glutathione. 2 Glutathione + NADP+ <=> Glutathione disulfide + NADPH + H+ (R00115, EC 1.8.1.7). Catalysed by glutathione reductase (NADPH): gor (CLIBASIA_04785).
  ITP <=> IMP. ITP + H2O <=> IMP + Diphosphate (R00720, EC 3.6.1.66). Catalysed by XTP/dITP diphosphohydrolase: CLIBASIA_02580.
  ITP <=> IDP. ATP + IDP <=> ADP + ITP (R00722, EC 2.7.4.6). Catalysed by nucleoside-diphosphate kinase: ndk.
  Acyl-[acyl-carrier protein] <=> trans-2,3-Dehydroacyl-[acyl-carrier protein]. Acyl-[acyl-carrier protein] + NADP+ <=> trans-2,3-Dehydroacyl-[acyl-carrier protein] + NADPH + H+ (R01404, EC 1.3.1.10). Catalysed by enoyl-[acyl-carrier protein] reductase I: fabI, CLIBASIA_05365.
  Deoxycytidine <=> dCMP. dCMP + H2O <=> Deoxycytidine + Orthophosphate (R01664, EC 3.1.3.5). Catalysed by 5'/3'-nucleotidase: surE.
  Pyridoxal <=> Pyridoxamine. Pyridoxamine + H2O + Oxygen <=> Pyridoxal + Ammonia + Hydrogen peroxide (R01710, EC 1.4.3.5). Catalysed by pyridoxamine 5'-phosphate oxidase: pdxH.
  Pyridoxal <=> Pyridoxine. Pyridoxine + Oxygen <=> Pyridoxal + Hydrogen peroxide (R01711, EC 1.4.3.5). Catalysed by pyridoxamine 5'-phosphate oxidase: pdxH.
  (R)-S-Lactoylglutathione <=> (R)-Lactate. (R)-S-Lactoylglutathione + H2O <=> Glutathione + (R)-Lactate (R01736, EC 3.1.2.6). Catalysed by hydroxyacylglutathione hydrolase: CLIBASIA_02350, CLIBASIA_03225.
  Nicotinamide-beta-riboside <=> Nicotinamide D-ribonucleotide. Nicotinamide D-ribonucleotide + H2O <=> Nicotinamide-beta-riboside + Orthophosphate (R02323, EC 3.1.3.5). Catalysed by 5'/3'-nucleotidase: surE.
  Nicotinamide D-ribonucleotide <=> NAD+. ATP + Nicotinamide D-ribonucleotide <=> Diphosphate + NAD+ (R00137, EC 2.7.7.18). Catalysed by nicotinate-nucleotide adenylyltransferase: nadD.
  Deoxyuridine <=> dUMP. dUMP + H2O <=> Deoxyuridine + Orthophosphate (R02102, EC 3.1.3.5). Catalysed by 5'/3'-nucleotidase: surE.
  3-Oxoacyl-[acyl-carrier protein] <=> (3R)-3-Hydroxyacyl-[acyl-carrier protein]. (3R)-3-Hydroxyacyl-[acyl-carrier protein] + NADP+ <=> 3-Oxoacyl-[acyl-carrier protein] + NADPH + H+ (R02767, EC 1.1.1.100). Catalysed by 3-oxoacyl-[acyl-carrier protein] reductase: CLIBASIA_02110.
  (3R)-3-Hydroxyacyl-[acyl-carrier protein] <=> trans-2,3-Dehydroacyl-[acyl-carrier protein]. (3R)-3-Hydroxyacyl-[acyl-carrier protein] <=> trans-2,3-Dehydroacyl-[acyl-carrier protein] + H2O (R10208, EC 4.2.1.59). Catalysed by 3-hydroxyacyl-[acyl-carrier protein] dehydratase / trans-2-decenoyl-[acyl-carrier protein] isomerase: fabA; 3-hydroxyacyl-[acyl-carrier-protein] dehydratase: fabZ.
  UDP-N-acetylmuramoyl-L-alanine <=> UDP-N-acetylmuramoyl-L-alanyl-D-glutamate. ATP + UDP-N-acetylmuramoyl-L-alanine + D-Glutamate <=> ADP + Orthophosphate + UDP-N-acetylmuramoyl-L-alanyl-D-glutamate (R02783, EC 6.3.2.9). Catalysed by UDP-N-acetylmuramoylalanine--D-glutamate ligase: murD (CLIBASIA_05005).
  UDP-N-acetylmuramoyl-L-alanyl-gamma-D-glutamyl-L-lysine <=> UDPMurNAc(oyl-L-Ala-D-gamma-Glu-L-Lys-D-Ala-D-Ala). ATP + UDP-N-acetylmuramoyl-L-alanyl-gamma-D-glutamyl-L-lysine + D-Alanyl-D-alanine <=> ADP + Orthophosphate + UDPMurNAc(oyl-L-Ala-D-gamma-Glu-L-Lys-D-Ala-D-Ala) (R04573, EC 6.3.2.10). Catalysed by UDP-N-acetylmuramoyl-tripeptide--D-alanyl-D-alanine ligase: CLIBASIA_05015.
  UDPMurNAc(oyl-L-Ala-D-gamma-Glu-L-Lys-D-Ala-D-Ala) <=> MurAc(oyl-L-Ala-D-gamma-Glu-L-Lys-D-Ala-D-Ala)-diphospho-undecaprenol. UDPMurNAc(oyl-L-Ala-D-gamma-Glu-L-Lys-D-Ala-D-Ala) + di-trans,poly-cis-Undecaprenyl phosphate <=> UMP + MurAc(oyl-L-Ala-D-gamma-Glu-L-Lys-D-Ala-D-Ala)-diphospho-undecaprenol (R05629, EC 2.7.8.13). Catalysed by phospho-N-acetylmuramoyl-pentapeptide-transferase: mraY.
  MurAc(oyl-L-Ala-D-gamma-Glu-L-Lys-D-Ala-D-Ala)-diphospho-undecaprenol <=> Undecaprenyl-diphospho-N-acetylmuramoyl-(N-acetylglucosamine)-L-alanyl-gamma-D-glutamyl-L-lysyl-D-alanyl-D-alanine. MurAc(oyl-L-Ala-D-gamma-Glu-L-Lys-D-Ala-D-Ala)-diphospho-undecaprenol + UDP-N-acetyl-alpha-D-glucosamine <=> Undecaprenyl-diphospho-N-acetylmuramoyl-(N-acetylglucosamine)-L-alanyl-gamma-D-glutamyl-L-lysyl-D-alanyl-D-alanine + UDP (R05662, EC 2.4.1.227). Catalysed by UDP-N-acetylglucosamine--N-acetylmuramyl-(pentapeptide) pyrophosphoryl-undecaprenol N-acetylglucosamine transferase: murG.
  XTP <=> Xanthosine 5'-phosphate. XTP + H2O <=> Xanthosine 5'-phosphate + Diphosphate (R02720, EC 3.6.1.66). Catalysed by XTP/dITP diphosphohydrolase: CLIBASIA_02580.
  Pantetheine <=> Pantetheine 4'-phosphate. ATP + Pantetheine <=> ADP + Pantetheine 4'-phosphate (R02971, EC 2.7.1.33). Catalysed by type I pantothenate kinase: CLIBASIA_03600.
  UDP-N-acetylmuramoyl-L-alanine <=> UDP-N-acetylmuramate. ATP + UDP-N-acetylmuramate + L-Alanine <=> ADP + Orthophosphate + UDP-N-acetylmuramoyl-L-alanine (R03193, EC 6.3.2.8). Catalysed by UDP-N-acetylmuramate--alanine ligase: murC (CLIBASIA_04990).
  2',3'-Cyclic AMP <=> 3'-AMP. 2',3'-Cyclic AMP + H2O <=> 3'-AMP (R03537, EC 3.1.4.16). Catalysed by 2',3'-cyclic-nucleotide 2'-phosphodiesterase: CLIBASIA_02730.
  3'-AMP <=> Adenosine. 3'-AMP + H2O <=> Adenosine + Orthophosphate (R01562, EC 3.1.3.6). Catalysed by 5'/3'-nucleotidase: surE.
  2',3'-Cyclic UMP <=> 3'-UMP. 2',3'-Cyclic UMP + H2O <=> 3'-UMP (R03538, EC 3.1.4.16). Catalysed by 2',3'-cyclic-nucleotide 2'-phosphodiesterase: CLIBASIA_02730.
  3'-UMP <=> Uridine. 3'-UMP + H2O <=> Uridine + Orthophosphate (R01877, EC 3.1.3.6). Catalysed by 5'/3'-nucleotidase: surE.
  Carbamate <=> Carbamoyl phosphate. ATP + Carbamate <=> ADP + Carbamoyl phosphate (R01395, EC 6.3.5.5). Catalysed by carbamoyl-phosphate synthase large subunit: carB; carbamoyl-phosphate synthase small subunit: carA.
  L-Selenocysteine <=> L-Alanine + Hydrogen selenide. L-Selenocysteine + Reduced acceptor <=> Hydrogen selenide + L-Alanine + Acceptor (R03599, EC 4.4.1.16). Catalysed by cysteine desulfurase / selenocysteine lyase: CLIBASIA_04820.
  Glutaminyl-tRNA <=> L-Glutamyl-tRNA(Gln). Glutaminyl-tRNA + L-Glutamate + Orthophosphate + ADP <=> L-Glutamyl-tRNA(Gln) + L-Glutamine + ATP + H2O (R03905, EC 6.3.5.7). Catalysed by aspartyl-tRNA(Asn)/glutamyl-tRNA(Gln) amidotransferase subunit A: gatA (CLIBASIA_04395); aspartyl-tRNA(Asn)/glutamyl-tRNA(Gln) amidotransferase subunit B: gatB (CLIBASIA_04400); aspartyl-tRNA(Asn)/glutamyl-tRNA(Gln) amidotransferase subunit C: gatC (CLIBASIA_04390).
  2',3'-Cyclic CMP <=> 3'-CMP. 2',3'-Cyclic CMP + H2O <=> 3'-CMP (R03929, EC 3.1.4.16). Catalysed by 2',3'-cyclic-nucleotide 2'-phosphodiesterase: CLIBASIA_02730.
  3'-CMP <=> Cytidine. 3'-CMP + H2O <=> Cytidine + Orthophosphate (R02370, EC 3.1.3.6). Catalysed by 5'/3'-nucleotidase: surE.
  L-Selenomethionine <=> Selenomethionyl-tRNA(Met). ATP + L-Selenomethionine + tRNA(Met) <=> AMP + Diphosphate + Selenomethionyl-tRNA(Met) (R04773, EC 6.1.1.10). Catalysed by methionyl-tRNA synthetase: CLIBASIA_00505.
  2',3'-Cyclic GMP <=> Guanosine 3'-phosphate. 2',3'-Cyclic GMP + H2O <=> Guanosine 3'-phosphate (R05135, EC 3.1.4.16). Catalysed by 2',3'-cyclic-nucleotide 2'-phosphodiesterase: CLIBASIA_02730.
  Guanosine 3'-phosphate <=> Guanosine. Guanosine 3'-phosphate + H2O <=> Guanosine + Orthophosphate (R02148, EC 3.1.3.6). Catalysed by 5'/3'-nucleotidase: surE.
  (S)-2-Aminobutanoate <=> gamma-L-Glutamyl-L-2-aminobutyrate. ATP + L-Glutamate + (S)-2-Aminobutanoate <=> ADP + Orthophosphate + gamma-L-Glutamyl-L-2-aminobutyrate (R10993, EC 6.3.2.2). Catalysed by glutamate---cysteine ligase: gshA.
  gamma-L-Glutamyl-L-2-aminobutyrate <=> Ophthalmate. ATP + gamma-L-Glutamyl-L-2-aminobutyrate + Glycine <=> ADP + Orthophosphate + Ophthalmate (R10994, EC 6.3.2.3). Catalysed by glutathione synthase: gshB.
  Acyl-[acyl-carrier protein] <=> Acyl phosphate. Acyl-[acyl-carrier protein] + Orthophosphate <=> Acyl phosphate + Acyl-carrier protein (R12240, EC 2.3.1.274). Catalysed by phosphate acyltransferase: CLIBASIA_01925.
  Acyl-[acyl-carrier protein] + Malonyl-[acyl-carrier protein] <=> 3-Oxoacyl-[acyl-carrier protein] + CO2 + Acyl-carrier protein (R02768, EC 2.3.1.179, 2.3.1.41). Catalysed by 3-oxoacyl-[acyl-carrier-protein] synthase I: fabB; 3-oxoacyl-[acyl-carrier-protein] synthase II: CLIBASIA_02100.

Other genes on the map:
  CLIBASIA_04950: F0F1 ATP synthase subunit A [K02108]
  CLIBASIA_04935: F0F1 ATP synthase subunit B [K02109]
  CLIBASIA_04940: F0F1 ATP synthase subunit B' [K02109]
  CLIBASIA_04945: H+transporting two-sector ATPase C subunit [K02110]
  atpA (CLIBASIA_02520): F0F1 ATP synthase subunit alpha [K02111; EC 7.1.2.2, 7.2.2.1]
  atpD (CLIBASIA_02510): F0F1 ATP synthase subunit beta [K02112; EC 7.1.2.2, 7.2.2.1]
  atpH (CLIBASIA_02525): F0F1 ATP synthase subunit delta [K02113]
  atpC (CLIBASIA_02505): F0F1 ATP synthase subunit epsilon [K02114]
  atpG (CLIBASIA_02515): F0F1 ATP synthase subunit gamma [K02115]
  cyoC (CLIBASIA_01785): cytochrome o ubiquinol oxidase subunit III [K02299]
  cyoD (CLIBASIA_01780): cytochrome o ubiquinol oxidase subunit IV [K02300]
  CLIBASIA_05025: penicillin-binding transmembrane protein [K03587; EC 3.4.16.4]
  mrcA (CLIBASIA_03195): penicillin binding peptidoglycan synthetase protein [K05366; EC 2.4.99.28, 3.4.16.4]
  CLIBASIA_02925: D-alanyl-D-alanine carboxypeptidase 1 penicillin-binding protein [K07258; EC 3.4.16.4]

This pathway is Metabolic pathways - Candidatus Liberibacter asiaticus psy62.
KEGG pathway las01100

Modules complete in this genome:
  Serine biosynthesis, glycerate-3P => serine (M00020)
  C10-C20 isoprenoid biosynthesis, bacteria (M00364)
  De novo purine biosynthesis, PRPP + glutamine => IMP (M00048)
  Adenine ribonucleotide biosynthesis, IMP => ADP,ATP (M00049)
  Guanine ribonucleotide biosynthesis, IMP => GDP,GTP (M00050)
  Pyrimidine ribonucleotide biosynthesis, UMP => UDP/UTP,CDP/CTP (M00052)
  Deoxyribonucleotide biosynthesis, ADP/GDP/CDP/UDP => dATP/dGTP/dCTP/dUTP (M00053)
  NADH:quinone oxidoreductase, prokaryotes (M00144)
  Succinate dehydrogenase, prokaryotes (M00149)
  Citrate cycle, first carbon oxidation, oxaloacetate => 2-oxoglutarate (M00010)
  Citrate cycle, second carbon oxidation, 2-oxoglutarate => oxaloacetate (M00011)
  Glycolysis, core module involving three-carbon compounds (M00002)
  PRPP biosynthesis, ribose-5P => PRPP (M00005)
  Pentose phosphate pathway, oxidative phase, glucose-6P => ribulose-5P (M00006)
  Glutathione biosynthesis, glutamate => glutathione (M00118)
  Citrate cycle (TCA cycle, Krebs cycle) (M00009)
  Lysine biosynthesis, succinyl-DAP pathway, aspartate => lysine (M00016)
  Threonine biosynthesis, aspartate => homoserine => threonine (M00018)
  Coenzyme A biosynthesis, pantothenate => CoA (M00120)
  Biotin biosynthesis, pimeloyl-ACP/CoA => biotin (M00123)
  UDP-Glc biosynthesis, Glc => UDP-Glc (M00549)
  Cytochrome o ubiquinol oxidase (M00417)
  F-type ATPase, prokaryotes and chloroplasts (M00157)
  Fatty acid biosynthesis, initiation (M00082)
  Fatty acid biosynthesis, elongation (M00083)
  Pyruvate oxidation, pyruvate => acetyl-CoA (M00307)
  Phosphatidylethanolamine (PE) biosynthesis, PA => PS => PE (M00093)
  Arginine biosynthesis, ornithine => arginine (M00844)
  dTDP-L-Rha biosynthesis, Glc-1P => dTDP-L-Rha (M00793)
  Lipoic acid biosynthesis, plants and bacteria, octanoyl-ACP => dihydrolipoyl-E2/H (M00881)
  Pyrimidine deoxyribonucleotide biosynthesis, UDP => dTTP (M00938)
  UDP-GlcNAc biosynthesis, prokaryotes, Fru-6P => UDP-GlcNAc (M00909)
  UDP-MurNAc biosynthesis, Fru-6P => UDP-MurNAc (M00995)
  PreQ1 biosynthesis, GTP => 7-Aminomethyl-7-deazaguanine (M00988)
